A KEGG organism pathway
Organism: Escherichia coli W (Prokaryotes > Bacteria > Enterobacteria > Escherichia)
Genes are placed on KEGG's reference pathway by orthology. The organism may not use every step.

Reaction sequence 1 (genes listed for only part of it)
Step 1: Pyruvate => (R)-2-Methylmalate. Reaction R07399. No gene is listed for this step.
Step 2: (R)-2-Methylmalate <=> 2-Methylmaleate. (R)-2-Methylmalate <=> 2-Methylmaleate + H2O (R03896, EC 4.2.1.35). Catalysed by 3-isopropylmalate/(R)-2-methylmalate dehydratase large subunit: leuC (WFL_00355); 3-isopropylmalate/(R)-2-methylmalate dehydratase small subunit: leuD (WFL_00350).
Step 3: 2-Methylmaleate <=> D-erythro-3-Methylmalate. 2-Methylmaleate + H2O <=> D-erythro-3-Methylmalate (R03898, EC 4.2.1.35). Catalysed by 3-isopropylmalate/(R)-2-methylmalate dehydratase large subunit: leuC; 3-isopropylmalate/(R)-2-methylmalate dehydratase small subunit: leuD.
Step 4: D-erythro-3-Methylmalate <=> 2-Oxobutanoate. 2-Oxobutanoate + CO2 + NADH + H+ <=> D-erythro-3-Methylmalate + NAD+ (R00994, EC 1.1.1.85). Catalysed by 3-isopropylmalate dehydrogenase: leuB (WFL_00360).

Further reactions
- Pyruvate => (S)-2-Acetolactate. (S)-2-Acetolactate + CO2 <=> 2 Pyruvate (R00226, EC 2.2.1.6). Catalysed by acetolactate synthase I/II/III large subunit: ilvI (WFL_00375), ilvB (WFL_19395), ilvG (WFL_19850); acetolactate synthase I/III small subunit: ilvH (WFL_00380), ilvN (WFL_19390); acetolactate synthase II small subunit: ilvM (WFL_19855).
- Itaconate <=> Itaconyl-CoA. ATP + Itaconate + CoA <=> ADP + Orthophosphate + Itaconyl-CoA (R02404, EC 6.2.1.5). Catalysed by succinyl-CoA synthetase alpha subunit: sucD (WFL_03820); succinyl-CoA synthetase beta subunit: sucC (WFL_03815).

Name of this pathway: C5-Branched dibasic acid metabolism - Escherichia coli W
KEGG pathway ell00660
Class: Metabolism > Carbohydrate metabolism
